Biotin metabolism in Clostridium sp AT4
Subsystem of AGORA2 Clostridium sp AT4, a genome-scale metabolic model of Clostridium sp AT4, version 2.01. It holds 3 reactions and 3 genes.

1. biotin-[acetyl-CoA-carboxylase] ligase, irreversible, EC 6.2.1.11, 6.3.4.9, 6.3.4.10, 6.3.4.11, 6.3.4.15
   Biotinyl-5-AMP + Diphosphate => ATP + Biotin + proton  (cytosol)
   Genes: BN3656_RS13960

2. Holocarboxylase Synthestase (Biotin Protein Ligase)
   Apocarboxylase (Lys residue) + Biotinyl-5-AMP => AMP + Holocarboxylase (biotin covalent bound to Lys residue of apoC) + proton  (cytosol)
   Genes: BN3656_RS13960

3. biotin-carboxyl-carrier-protein:carbon-dioxide ligase (ADP-forming)
   Holocarboxylase (biotin covalent bound to Lys residue of apoC) + ATP + Bicarbonate => ADP + Carboxybiotin-carboxyl-carrier protein + proton + hydrogenphosphate  (cytosol)
   Genes: BN3656_RS00565 and BN3656_RS00555 and BN3656_RS13960